Cardiolipin Biosynthesis CL(10:0/12:0/i-20:0/a-25:0) (SMP0598771)

Organism: Rattus norvegicus
Category: Metabolite Pathway / Metabolic
Propagated by homology from SMP0176937

Summary
Cardiolipin (CL) is an important component of the inner mitochondrial membrane where it constitutes about 20% of the total lipid composition. It is essential for the optimal function of numerous enzymes that are involved in mitochondrial energy metabolism (Wikipedia). Cardiolipin biosynthesis occurs mainly in the mitochondria, but there also exists an alternative synthesis route for CDP-diacylglycerol that takes place in the endoplasmic reticulum. This second route may supplement this pathway. All membrane-localized enzymes are coloured dark green in the image. First, dihydroxyacetone phosphate (or glycerone phosphate) from glycolysis is used by the cytosolic enzyme glycerol-3-phosphate dehydrogenase [NAD(+)] to synthesize sn-glycerol 3-phosphate. Second, the mitochondrial outer membrane enzyme glycerol-3-phosphate acyltransferase esterifies an acyl-group to the sn-1 position of sn-glycerol 3-phosphate to form 1-acyl-sn-glycerol 3-phosphate (lysophosphatidic acid or LPA). Third, the enzyme 1-acyl-sn-glycerol-3-phosphate acyltransferase converts LPA into phosphatidic acid (PA or 1,2-diacyl-sn-glycerol 3-phosphate) by esterifying an acyl-group to the sn-2 position of the glycerol backbone. PA is then transferred to the inner mitochondrial membrane to continue cardiolipin synthesis. Fourth, magnesium-dependent phosphatidate cytidylyltransferase catalyzes the conversion of PA into CDP-diacylglycerol. Fifth, CDP-diacylglycerol--glycerol-3-phosphate 3-phosphatidyltransferase synthesizes phosphatidylglycerophosphate (PGP). Sixth, phosphatidylglycerophosphatase and protein-tyrosine phosphatase dephosphorylates PGP to form phosphatidylglycerol (PG). Last, cardiolipin synthase catalyzes the synthesis of cardiolipin by transferring a phosphatidyl group from a second CDP-diacylglycerol to PG. It requires a divalent metal cation cofactor.

References
PMID 15057822, PMID 22673903, PMID 15489334, PMID 15632090